lipid IVA biosynthesis (generic) in an organism or community that the file does not name
Subsystem of BV (cumbof/muODE), a genome-scale metabolic model of an organism or community that the file does not name. It holds 6 reactions and 6 genes.

1. (R)-3-Hydroxytetradecanoly-[acyl-carrier-protein]:UDP-N-acetyl-glucosamine 3-O-(3-hydroxytetradecanoyl)transferase, EC 2.3.1.129
   UDP-N-acetylglucosamine + HMA => UDP-3-O-(beta-hydroxymyristoyl)-N-acetylglucosamine + ACP  (cytosol)
   Genes: CP000139_1_103

2. UDP-3-O-[(3R)-3-hydroxymyristoyl]-N-acetylglucosamine amidohydrolase, EC 3.5.1.108
   H2O + UDP-3-O-(beta-hydroxymyristoyl)-N-acetylglucosamine <=> Acetate + UDP-3-O-(beta-hydroxymyristoyl)-D-glucosamine  (cytosol)
   Genes: CP000139_1_102

3. (3R)-3-hydroxymyristoyl-[acyl-carrier protein]:UDP-3-O-[(3R)-3-hydroxymyristoyl]-alpha-D-glucosamine N-acetyltransferase, EC 2.3.1.191
   UDP-3-O-(beta-hydroxymyristoyl)-D-glucosamine + HMA => H+ + UDP-2,3-bis(3-hydroxytetradecanoyl)glucosamine + ACP  (cytosol)
   Genes: CP000139_1_101

4. UDP-2,3-bis[(3R)-3-hydroxymyristoyl]-alpha-D-glucosamine 2,3-bis[(3R)-3-hydroxymyristoyl]-beta-D-glucosaminyl 1-phosphate phosphohydrolase, EC 3.6.1.54
   H2O + UDP-2,3-bis(3-hydroxytetradecanoyl)glucosamine => 2 H+ + UMP + Lipid X  (cytosol)
   Genes: CP000139_1_539

5. UDP-2,3-bis(3-hydroxytetradecanoyl)glucosamine:2,3-bis-(3-hydroxytetradecanoyl)-alpha-D-glucosaminyl-1-phosphate 2,3-bis(3-hydroxytetradecanoyl)-glucosaminyltransferase, EC 2.4.1.182
   UDP-2,3-bis(3-hydroxytetradecanoyl)glucosamine + Lipid X <=> UDP + Lipid A disaccharide  (cytosol)
   Genes: CP000139_1_1945

6. ATP:2,3,2',3'-tetrakis(3-hydroxytetradecanoyl)-D-glucosaminyl-beta-D-1,6-glucosaminyl-alpha-phosphate 4-O'-phosphotransferase, EC 2.7.1.130
   ATP + Lipid A disaccharide => H+ + ADP + Lipid IV(A)  (cytosol)
   Genes: CP000139_1_1635

Genes: CP000139_1_539, CP000139_1_102, CP000139_1_1945, CP000139_1_1635, CP000139_1_101, CP000139_1_103